EColiCore2 (ECC2) (SystemsBioinformatics/ecmtool), a genome-scale metabolic model of an organism or community that the file does not name: subsystems with one or two reactions
The model file names no subsystems; reactions are grouped by the subsystem or pathway that their identifiers have in BiGG, VMH, KEGG or MetaCyc, so a group may be only a fragment of its pathway.

Exchange/demand reaction
- 5#-deoxyribose [cytosol] => 5DRIB [external_Species]. DM_5DRIB, no gene assigned.
- S-Adenosyl-4-methylthio-2-oxobutanoate [cytosol] => AMOB [external_Species]. DM_AMOB, no gene assigned.

Biomass and maintenance functions
- ATP + H2O => ADP + H+ + Phosphate in the cytosol. ATP maintenance requirement (EC 3.6.1.15, 3.6.1.3, 3.6.1.5), no gene assigned.

Nitrogen metabolism
- ATP + CO2 + Ammonium <=> ADP + Carbamoylphosphate + 2 H+ in the cytosol. Carbamate kinase (EC 2.7.2.2), no gene assigned.

Iron uptake and metabolism
- 2 flavodoxinsemioxidized + Nicotinamideadeninedinucleotidephosphate-reduced => 2 Flavodoxinreduced + H+ + Nicotinamideadeninedinucleotidephosphate in the cytosol. Flavodoxin reductase (NADPH), no gene assigned.

Glutamate metabolism
- ATP + L-Glutamate + Ammonium => ADP + L-Glutamine + H+ + Phosphate in the cytosol. Glutamine synthetase (EC 6.3.1.2), no gene assigned.
- L-Glutamate + H2O + Nicotinamideadeninedinucleotidephosphate <=> 2-Oxoglutarate + H+ + Nicotinamideadeninedinucleotidephosphate-reduced + Ammonium in the cytosol. Glutamate dehydrogenase (NADP) (EC 1.4.1.13, 1.4.1.3, 1.4.1.4), no gene assigned.

Glyoxylate Metabolism
- H+ + 2 glxBIO => 2-Hydroxy-3-oxopropanoate + CO2 in the cytosol. Glyoxalate carboligase (EC 4.1.1.47), no gene assigned.
- ATP + (R)-Glycerate => 3-Phospho-D-glycerate + ADP + H+ in the cytosol. Glycerate kinase (EC 2.7.1.31), no gene assigned.

Methylglyoxal Metabolism
- Dihydroxyacetonephosphate => Methylglyoxal + Phosphate in the cytosol. Methylglyoxal synthase (EC 4.2.3.3), no gene assigned.
- H2O + Methylglyoxal => H+ + D-Lactate in the cytosol. Glyoxalase III (EC 4.2.1.130), no gene assigned.

Butanoate metabolism
- CO2 + H2O <=> H+ + Bicarbonate in the cytosol. HCO3 equilibration reaction (EC 4.2.1.1), no gene assigned.

Murein Biosynthesis
- 2 Undecaprenyl-diphospho-N-acetylmuramoyl-(N-acetylglucosamine)-L-ala-D-glu-meso-2,6-diaminopimeloyl-D-ala-D-ala [cytosol] => 2 H+ [cytosol] + 2 Undecaprenyldiphosphate [cytosol] + twolinkeddisacharidepentapeptidemureinunits(uncrosslinked,middleofchain) [periplasm]. Murein polymerizing transglycosylase, no gene assigned.
- twolinkeddisacharidepentapeptidemureinunits(uncrosslinked,middleofchain) => D-Alanine + twodisacharidelinkedmureinunits,pentapeptidecrosslinkedtetrapeptide(A2pm-D-ala)(middleofchain) in the periplasm. Murein crosslinking transpeptidase 1A:(A2pm->D-ala), no gene assigned.

Respiration
- ATP + Phosphate <=> ADP + Diphosphate in the cytosol. PPKr, no gene assigned.

Sulfur metabolism
- 5 H+ + 3 Nicotinamideadeninedinucleotidephosphate-reduced + Sulfite => 3 H2O + Hydrogensulfide + 3 Nicotinamideadeninedinucleotidephosphate in the cytosol. SULRi, no gene assigned.